# Fructose and mannose metabolism - Rickettsia rickettsii Arizona
KEGG pathway rra00051
Organism: Rickettsia rickettsii Arizona (Prokaryotes > Bacteria > Alphaproteobacteria > Rickettsia)
Genes are placed on KEGG's reference pathway by orthology. The organism may not use every step.
Class: Metabolism > Carbohydrate metabolism

[GDP-Man biosynthesis, Man => GDP-Man (module M01015, partly present)]
1. D-Mannose => D-Mannose 6-phosphate. Reaction R01326. No gene is listed for this step.
2. D-Mannose 6-phosphate <=> D-Mannose 1-phosphate (R01818, EC 5.4.2.8). Catalysed by phosphomannomutase: RPO_03720.
3. D-Mannose 1-phosphate => GDP-mannose. GTP + D-Mannose 1-phosphate <=> Diphosphate + GDP-mannose (R00885, EC 2.7.7.13). Catalysed by mannose-1-phosphate guanylyltransferase: RPO_05795.

[Further reactions]
* D-Allose 6-phosphate <=> D-Allulose 6-phosphate (R09030, EC 5.3.1.6). Catalysed by ribose 5-phosphate isomerase B: RPO_02275.
